Pathway: Metabolic pathways - Streptomyces vinaceusdrappus (part 2 of 4)
KEGG pathway svq01100
Organism: Streptomyces vinaceusdrappus (Prokaryotes > Bacteria > Actinomycetota > Streptomyces)
Derived from the reference map by orthology, which does not show that the pathway is active here.
Only part of this genome's gene assignments is listed here.

## Tetrahydrofolate biosynthesis, GTP => THF (module M00126, partly present)
1) GTP <=> Formamidopyrimidine nucleoside triphosphate. GTP + H2O <=> Formamidopyrimidine nucleoside triphosphate (R00428, EC 3.5.4.16). Catalysed by GTP cyclohydrolase IA: folE (N6Q81_19365), folE (N6Q81_33130).
2) Formamidopyrimidine nucleoside triphosphate <=> 2,5-Diaminopyrimidine nucleoside triphosphate. Formamidopyrimidine nucleoside triphosphate + H2O <=> 2,5-Diaminopyrimidine nucleoside triphosphate + Formate (R05046, EC 3.5.4.16). Catalysed by GTP cyclohydrolase IA: folE.
3) 2,5-Diaminopyrimidine nucleoside triphosphate <=> 2,5-Diamino-6-(5'-triphosphoryl-3',4'-trihydroxy-2'-oxopentyl)-amino-4-oxopyrimidine (R05048, EC 3.5.4.16). Catalysed by GTP cyclohydrolase IA: folE.
4) 2,5-Diamino-6-(5'-triphosphoryl-3',4'-trihydroxy-2'-oxopentyl)-amino-4-oxopyrimidine <=> 7,8-Dihydroneopterin 3'-triphosphate. 7,8-Dihydroneopterin 3'-triphosphate + H2O <=> 2,5-Diamino-6-(5'-triphosphoryl-3',4'-trihydroxy-2'-oxopentyl)-amino-4-oxopyrimidine (R04639, EC 3.5.4.16). Catalysed by GTP cyclohydrolase IA: folE.
5) 7,8-Dihydroneopterin 3'-triphosphate <=> Dihydroneopterin phosphate. Reaction R04638.
6) Dihydroneopterin phosphate <=> 7,8-Dihydroneopterin. Reaction R04621.
* Alternative to steps 5-6: 7,8-Dihydroneopterin 3'-triphosphate <=> 7,8-Dihydroneopterin. 7,8-Dihydroneopterin 3'-triphosphate + 3 H2O <=> 7,8-Dihydroneopterin + 3 Orthophosphate (R04620, EC 3.1.3.1). Catalysed by alkaline phosphatase D: N6Q81_05915, N6Q81_30900.
7) 7,8-Dihydroneopterin <=> 6-(Hydroxymethyl)-7,8-dihydropterin. 7,8-Dihydroneopterin <=> Glycolaldehyde + 6-(Hydroxymethyl)-7,8-dihydropterin (R03504, EC 4.1.2.25). Catalysed by 7,8-dihydroneopterin aldolase/epimerase/oxygenase: folB (N6Q81_19380).
8) 6-(Hydroxymethyl)-7,8-dihydropterin <=> 6-Hydroxymethyl-7,8-dihydropterin diphosphate. ATP + 6-(Hydroxymethyl)-7,8-dihydropterin <=> AMP + 6-Hydroxymethyl-7,8-dihydropterin diphosphate (R03503, EC 2.7.6.3). Catalysed by 2-amino-4-hydroxy-6-hydroxymethyldihydropteridine diphosphokinase: folK (N6Q81_19375).
9) From the product of step 7: 6-(Hydroxymethyl)-7,8-dihydropterin <=> Dihydropteroate. 6-(Hydroxymethyl)-7,8-dihydropterin + 4-Aminobenzoate <=> Dihydropteroate + H2O (R03066, EC 2.5.1.15). Catalysed by dihydropteroate synthase: folP (N6Q81_19390).
10) From the product of step 8: 6-Hydroxymethyl-7,8-dihydropterin diphosphate <=> Dihydropteroate. 6-Hydroxymethyl-7,8-dihydropterin diphosphate + 4-Aminobenzoate <=> Diphosphate + Dihydropteroate (R03067, EC 2.5.1.15). Catalysed by dihydropteroate synthase: folP.
11) Dihydropteroate <=> Dihydrofolate. Reaction R02237.
12) Dihydrofolate <=> Tetrahydrofolate. Reaction R00936 or R00939.

## Citrate cycle (TCA cycle, Krebs cycle) (module M00009, partly present)
1) Acetyl-CoA + Oxaloacetate <=> Citrate. Reaction R00351 (N6Q81_12785), as in step 1 of module M00010.
2) Citrate <=> Isocitrate. Reaction R01325 (acnA), as in step 2 of module M00010. Then: Reaction R01900 (acnA), as in step 2 of module M00010. Alternatively: Reaction R01324 (acnA), as in step 2 of module M00010.
3) Isocitrate <=> 2-Oxoglutarate. Reaction R01899 then R00268 or R00267 or R00709.
4) 2-Oxoglutarate + Enzyme N6-(lipoyl)lysine => [Dihydrolipoyllysine-residue succinyltransferase] S-succinyldihydrolipoyllysine. Reaction R00621 then R03316 or R01700.
5) [Dihydrolipoyllysine-residue succinyltransferase] S-succinyldihydrolipoyllysine => Succinyl-CoA + Enzyme N6-(dihydrolipoyl)lysine. Reaction R02570.
6) Enzyme N6-(dihydrolipoyl)lysine <=> Enzyme N6-(lipoyl)lysine. Reaction R07618.
7) Succinyl-CoA <=> Succinate. ATP + Succinate + CoA <=> ADP + Orthophosphate + Succinyl-CoA (R00405, EC 6.2.1.5). Catalysed by succinyl-CoA synthetase alpha subunit: sucD (N6Q81_21590), sucD (N6Q81_28835); succinyl-CoA synthetase beta subunit: sucC (N6Q81_21585), sucC (N6Q81_28830).
8) Succinate <=> Fumarate. Quinone + Succinate <=> Hydroquinone + Fumarate (R02164, EC 1.3.5.1). Catalysed by succinate dehydrogenase flavoprotein subunit: N6Q81_22785.
9) Fumarate <=> (S)-Malate. (S)-Malate <=> Fumarate + H2O (R01082, EC 4.2.1.2). Catalysed by fumarate hydratase, class I: N6Q81_22650.
10) (S)-Malate <=> Oxaloacetate. Reaction R00342 or R00361.

## Cobalamin biosynthesis, aerobic, uroporphyrinogen III => precorrin 2 => cobyrinate a,c-diamide (module M00925, partly present)
1) Uroporphyrinogen III <=> Precorrin 2. 2 S-Adenosyl-L-methionine + Uroporphyrinogen III <=> 2 S-Adenosyl-L-homocysteine + Precorrin 2 (R03194, EC 2.1.1.107). Catalysed by uroporphyrin-III C-methyltransferase / precorrin-2 dehydrogenase / sirohydrochlorin ferrochelatase: cobA (N6Q81_07195).
2) Precorrin 2 <=> Precorrin 3A. S-Adenosyl-L-methionine + Precorrin 2 <=> S-Adenosyl-L-homocysteine + Precorrin 3A + H+ (R03948, EC 2.1.1.130). Catalysed by precorrin-2/cobalt-factor-2 C20-methyltransferase: cobI (N6Q81_08715).
3) Precorrin 3A <=> Precorrin 3B. Reaction R05217.
4) Precorrin 3B <=> Precorrin 4. S-Adenosyl-L-methionine + Precorrin 3B <=> S-Adenosyl-L-homocysteine + Precorrin 4 (R05180, EC 2.1.1.131). Catalysed by cobalt-precorrin 5A hydrolase / cobalt-factor III methyltransferase / precorrin-3B C17-methyltransferase: cobJ (N6Q81_08735).
5) Precorrin 4 <=> Precorrin 5. S-Adenosyl-L-methionine + Precorrin 4 <=> S-Adenosyl-L-homocysteine + Precorrin 5 (R05181, EC 2.1.1.133). Catalysed by precorrin-4/cobalt-precorrin-4 C11-methyltransferase: cobM (N6Q81_08725).
6) Precorrin 5 <=> Precorrin 6X. Precorrin 6X + Acetate + S-Adenosyl-L-homocysteine <=> Precorrin 5 + S-Adenosyl-L-methionine + H2O (R05219, EC 2.1.1.152). Catalysed by precorrin-6A synthase: cobF (N6Q81_29830).
7) Precorrin 6X <=> Precorrin 6Y. Reaction R05150.
8) Precorrin 6Y <=> Precorrin 8X. 2 S-Adenosyl-L-methionine + Precorrin 6Y <=> 2 S-Adenosyl-L-homocysteine + Precorrin 8X + CO2 (R05149, EC 2.1.1.132). Catalysed by precorrin-6B C5,15-methyltransferase / cobalt-precorrin-6B C5,C15-methyltransferase: cbiE (N6Q81_07210), cbiE (N6Q81_08730).
9) Precorrin 8X <=> Hydrogenobyrinate. Reaction R05177.
10) Hydrogenobyrinate <=> Hydrogenobyrinate a,c diamide. Hydrogenobyrinate + 2 L-Glutamine + 2 ATP + 2 H2O <=> Hydrogenobyrinate a,c diamide + 2 Orthophosphate + 2 L-Glutamate + 2 ADP (R05224, EC 6.3.5.9). Catalysed by cobyrinic acid a,c-diamide synthase: N6Q81_08710.
11) Hydrogenobyrinate a,c diamide <=> Cob(II)yrinate a,c diamide. Reaction R05227.

## Histidine biosynthesis, PRPP => histidine (module M00026, partly present)
1) 5-Phospho-alpha-D-ribose 1-diphosphate <=> 1-(5-Phospho-D-ribosyl)-ATP. 1-(5-Phospho-D-ribosyl)-ATP + Diphosphate <=> ATP + 5-Phospho-alpha-D-ribose 1-diphosphate (R01071, EC 2.4.2.17). Catalysed by ATP phosphoribosyltransferase: hisG (N6Q81_06620).
2) 1-(5-Phospho-D-ribosyl)-ATP <=> Phosphoribosyl-AMP. 1-(5-Phospho-D-ribosyl)-ATP + H2O <=> Phosphoribosyl-AMP + Diphosphate (R04035, EC 3.6.1.31). Catalysed by phosphoribosyl-ATP pyrophosphohydrolase: N6Q81_06625.
3) Phosphoribosyl-AMP <=> 5-(5-Phospho-D-ribosylaminoformimino)-1-(5-phosphoribosyl)-imidazole-4-carboxamide. Phosphoribosyl-AMP + H2O <=> 5-(5-Phospho-D-ribosylaminoformimino)-1-(5-phosphoribosyl)-imidazole-4-carboxamide (R04037, EC 3.5.4.19). Catalysed by phosphoribosyl-AMP cyclohydrolase: hisI (N6Q81_09730).
4) 5-(5-Phospho-D-ribosylaminoformimino)-1-(5-phosphoribosyl)-imidazole-4-carboxamide <=> N-(5'-Phospho-D-1'-ribulosylformimino)-5-amino-1-(5''-phospho-D-ribosyl)-4-imidazolecarboxamide. Reaction R04640.
5) N-(5'-Phospho-D-1'-ribulosylformimino)-5-amino-1-(5''-phospho-D-ribosyl)-4-imidazolecarboxamide <=> D-erythro-1-(Imidazol-4-yl)glycerol 3-phosphate. N-(5'-Phospho-D-1'-ribulosylformimino)-5-amino-1-(5''-phospho-D-ribosyl)-4-imidazolecarboxamide + L-Glutamine <=> D-erythro-1-(Imidazol-4-yl)glycerol 3-phosphate + 1-(5'-Phosphoribosyl)-5-amino-4-imidazolecarboxamide + L-Glutamate (R04558, EC 4.3.2.10). Catalysed by imidazole glycerol-phosphate synthase subunit HisF: hisF (N6Q81_09745); imidazole glycerol-phosphate synthase subunit HisH: hisH (N6Q81_09760).
6) D-erythro-1-(Imidazol-4-yl)glycerol 3-phosphate <=> 3-(Imidazol-4-yl)-2-oxopropyl phosphate. Reaction R03457.
7) 3-(Imidazol-4-yl)-2-oxopropyl phosphate <=> L-Histidinol phosphate. Reaction R03243.
8) L-Histidinol phosphate <=> L-Histidinol. Reaction R03013.
9) L-Histidinol <=> L-Histidinal. L-Histidinol + NAD+ <=> L-Histidinal + NADH + H+ (R03012, EC 1.1.1.23). Catalysed by histidinol dehydrogenase: hisD (N6Q81_09780).
10) L-Histidinal <=> L-Histidine. L-Histidinal + H2O + NAD+ <=> L-Histidine + NADH + H+ (R01163, EC 1.1.1.23). Catalysed by histidinol dehydrogenase: hisD.

## Trehalose biosynthesis, D-glucose-1P => trehalose (module M00565, partly present)
1) D-Glucose 1-phosphate <=> ADP-glucose. ATP + D-Glucose 1-phosphate <=> Diphosphate + ADP-glucose (R00948, EC 2.7.7.27). Catalysed by glucose-1-phosphate adenylyltransferase: glgC (N6Q81_30390).
2) ADP-glucose <=> Amylose. Reaction R02421.
3) Amylose <=> Starch (R02110, EC 2.4.1.18). Catalysed by 1,4-alpha-glucan branching enzyme: glgB (N6Q81_03615), glgB (N6Q81_24250).
4) Starch <=> Maltodextrin. Starch + n H2O <=> (n+1) Maltodextrin (R11261, EC 3.2.1.68). Catalysed by isoamylase: glgX (N6Q81_03585), glgX (N6Q81_24320), glgX (N6Q81_26990).
5) Maltodextrin <=> 1-alpha-D-[(1->4)-alpha-D-Glucosyl](n-1)-alpha-D-glucopyranoside (R01824, EC 5.4.99.15). Catalysed by (1->4)-alpha-D-glucan 1-alpha-D-glucosylmutase: treY (N6Q81_26985).
6) 1-alpha-D-[(1->4)-alpha-D-Glucosyl](n-1)-alpha-D-glucopyranoside <=> alpha,alpha-Trehalose. 1-alpha-D-[(1->4)-alpha-D-Glucosyl](n-1)-alpha-D-glucopyranoside + H2O <=> alpha,alpha-Trehalose + Maltodextrin (R11256, EC 3.2.1.141). Catalysed by maltooligosyltrehalose trehalohydrolase: treZ (N6Q81_26955).

## Siroheme biosynthesis, glutamyl-tRNA => siroheme (module M00846, partly present)
1) L-Glutamyl-tRNA(Glu) <=> (S)-4-Amino-5-oxopentanoate. Reaction R04109.
2) (S)-4-Amino-5-oxopentanoate <=> 5-Aminolevulinate. Reaction R02272.
3) 5-Aminolevulinate <=> Porphobilinogen. 2 5-Aminolevulinate <=> Porphobilinogen + 2 H2O (R00036, EC 4.2.1.24). Catalysed by porphobilinogen synthase: hemB (N6Q81_19760).
4) Porphobilinogen <=> Hydroxymethylbilane. 4 Porphobilinogen + H2O <=> Hydroxymethylbilane + 4 Ammonia (R00084, EC 2.5.1.61). Catalysed by hydroxymethylbilane synthase: hemC (N6Q81_03560), hemC (N6Q81_19735).
5) Hydroxymethylbilane <=> Uroporphyrinogen III. Reaction R03165.
6) Uroporphyrinogen III <=> Precorrin 2. Reaction R03194 (cobA), as in step 1 of module M00925.
7) Precorrin 2 <=> Sirohydrochlorin. Precorrin 2 + NAD+ <=> Sirohydrochlorin + NADH + H+ (R03947, EC 1.3.1.76). Catalysed by uroporphyrin-III C-methyltransferase / precorrin-2 dehydrogenase / sirohydrochlorin ferrochelatase: cobA.
8) Sirohydrochlorin <=> Siroheme. Siroheme + 2 H+ <=> Fe2+ + Sirohydrochlorin (R02864, EC 4.99.1.4). Catalysed by uroporphyrin-III C-methyltransferase / precorrin-2 dehydrogenase / sirohydrochlorin ferrochelatase: cobA.

## Deoxyribonucleotide biosynthesis, ADP/GDP/CDP/UDP => dATP/dGTP/dCTP/dUTP (module M00053, partly present)
1) ADP <=> dADP. Reaction R02017.
2) dADP <=> dATP. ATP + dADP <=> ADP + dATP (R01137, EC 2.7.4.6). Catalysed by nucleoside-diphosphate kinase: ndk.
3) New starting compound: GDP <=> dGDP. Reaction R02019.
4) dGDP <=> dGTP. ATP + dGDP <=> ADP + dGTP (R01857, EC 2.7.4.6). Catalysed by nucleoside-diphosphate kinase: ndk.
5) New starting compound: CDP <=> dCDP. Reaction R02024.
6) dCDP <=> dCTP. ATP + dCDP <=> ADP + dCTP (R02326, EC 2.7.4.6). Catalysed by nucleoside-diphosphate kinase: ndk.
7) New starting compound: UDP <=> dUDP. Reaction R02018.
8) dUDP <=> dUTP. Reaction R02331 (ndk), as in step 2 of module M00938.

## NAD biosynthesis, aspartate => quinolinate => NAD (module M00115, partly present)
1) L-Aspartate <=> Iminoaspartate. Reaction R00481 or R07410 or R07407.
2) Iminoaspartate <=> Quinolinate. Quinolinate + 2 H2O + Orthophosphate <=> Iminoaspartate + Glycerone phosphate (R04292, EC 2.5.1.72). Catalysed by quinolinate synthase: nadA (N6Q81_10290).
3) Quinolinate <=> Nicotinate D-ribonucleotide. Nicotinate D-ribonucleotide + Diphosphate + CO2 <=> Quinolinate + 5-Phospho-alpha-D-ribose 1-diphosphate (R03348, EC 2.4.2.19). Catalysed by nicotinate-nucleotide pyrophosphorylase (carboxylating): nadC (N6Q81_19485).
4) Nicotinate D-ribonucleotide <=> Deamino-NAD+. ATP + Nicotinate D-ribonucleotide <=> Diphosphate + Deamino-NAD+ (R03005, EC 2.7.7.18). Catalysed by nicotinate-nucleotide adenylyltransferase: nadD (N6Q81_12085).
5) Deamino-NAD+ <=> NAD+. ATP + Deamino-NAD+ + Ammonia <=> AMP + Diphosphate + NAD+ (R00189, EC 6.3.1.5). Catalysed by NAD+ synthase: nadE (N6Q81_32585).

## Ergothioneine biosynthesis, bacteria, histidine => ergothioneine (module M01062, partly present)
1) L-Glutamate + L-Cysteine <=> gamma-L-Glutamyl-L-cysteine. ATP + L-Glutamate + L-Cysteine <=> ADP + Orthophosphate + gamma-L-Glutamyl-L-cysteine (R00894, EC 6.3.2.2). Catalysed by glutamate---cysteine ligase: egtA (N6Q81_30645).
2) New starting compound: L-Histidine <=> Hercynine. L-Histidine + 3 S-Adenosyl-L-methionine + H+ <=> Hercynine + 3 S-Adenosyl-L-homocysteine (R01169, EC 2.1.1.44). Catalysed by L-histidine Nalpha-methyltransferase: egtD (N6Q81_30630).
3) gamma-L-Glutamyl-L-cysteine + Hercynine <=> gamma-L-Glutamyl-S-(hercyn-2-yl)-L-cysteine S-oxide. Hercynine + gamma-L-Glutamyl-L-cysteine + Oxygen <=> gamma-L-Glutamyl-S-(hercyn-2-yl)-L-cysteine S-oxide + H2O (R11013, EC 1.14.99.50). Catalysed by gamma-glutamyl hercynylcysteine S-oxide synthase: egtB (N6Q81_30640).
4) gamma-L-Glutamyl-S-(hercyn-2-yl)-L-cysteine S-oxide <=> S-(Hercyn-2-yl)-L-cysteine S-oxide. gamma-L-Glutamyl-S-(hercyn-2-yl)-L-cysteine S-oxide + H2O <=> S-(Hercyn-2-yl)-L-cysteine S-oxide + L-Glutamate (R11021, EC 3.5.1.118). Catalysed by gamma-glutamyl hercynylcysteine S-oxide hydrolase: egtC (N6Q81_30635).
5) S-(Hercyn-2-yl)-L-cysteine S-oxide <=> Ergothioneine. Reaction R11023.

## Methionine degradation (module M00035, partly present)
1) L-Methionine <=> S-Adenosyl-L-methionine. Orthophosphate + Diphosphate + S-Adenosyl-L-methionine <=> ATP + L-Methionine + H2O (R00177, EC 2.5.1.6). Catalysed by S-adenosylmethionine synthetase: metK (N6Q81_06765).
2) S-Adenosyl-L-methionine <=> S-Adenosyl-L-homocysteine. Reaction R04858.
3) S-Adenosyl-L-homocysteine <=> L-Homocysteine. S-Adenosyl-L-homocysteine + H2O <=> Adenosine + L-Homocysteine (R00192, EC 3.13.2.1). Catalysed by adenosylhomocysteinase: ahcY (N6Q81_14150).
4) L-Serine + L-Homocysteine <=> L-Cystathionine. L-Serine + L-Homocysteine <=> L-Cystathionine + H2O (R01290, EC 4.2.1.22). Catalysed by cystathionine beta-synthase: N6Q81_14400.

## Pyrimidine ribonucleotide biosynthesis, UMP => UDP/UTP,CDP/CTP (module M00052, partly present)
1) UMP <=> UDP. ATP + UMP <=> ADP + UDP (R00158, EC 2.7.4.22). Catalysed by uridylate kinase: pyrH (N6Q81_25145).
2) UDP <=> UTP. ATP + UDP <=> ADP + UTP (R00156, EC 2.7.4.6). Catalysed by nucleoside-diphosphate kinase: ndk.
3) UTP <=> CTP. Reaction R00571 or R00573.
4) CTP <=> CDP. ATP + CDP <=> ADP + CTP (R00570, EC 2.7.4.6). Catalysed by nucleoside-diphosphate kinase: ndk.

## Threonine biosynthesis, aspartate => homoserine => threonine (module M00018, partly present)
1) L-Aspartate <=> 4-Phospho-L-aspartate. Reaction R00480.
2) 4-Phospho-L-aspartate <=> L-Aspartate 4-semialdehyde. Reaction R02291 (N6Q81_18885), as in step 2 of module M00016.
3) L-Aspartate 4-semialdehyde <=> L-Homoserine. Reaction R01773 or R01775.
4) L-Homoserine <=> O-Phospho-L-homoserine. ATP + L-Homoserine <=> ADP + O-Phospho-L-homoserine (R01771, EC 2.7.1.39). Catalysed by homoserine kinase: thrB (N6Q81_23865).
5) O-Phospho-L-homoserine <=> L-Threonine. O-Phospho-L-homoserine + H2O <=> L-Threonine + Orthophosphate (R01466, EC 4.2.3.1). Catalysed by threonine synthase: thrC (N6Q81_15740), thrC (N6Q81_23860).

## Isoleucine biosynthesis, pyruvate => 2-oxobutanoate (module M00535, partly present)
1) Pyruvate <=> (R)-2-Methylmalate. Reaction R07399.
2) (R)-2-Methylmalate <=> 2-Methylmaleate. (R)-2-Methylmalate <=> 2-Methylmaleate + H2O (R03896, EC 4.2.1.35). Catalysed by 3-isopropylmalate/(R)-2-methylmalate dehydratase large subunit: leuC; 3-isopropylmalate/(R)-2-methylmalate dehydratase small subunit: leuD.
3) 2-Methylmaleate <=> D-erythro-3-Methylmalate. 2-Methylmaleate + H2O <=> D-erythro-3-Methylmalate (R03898, EC 4.2.1.35). Catalysed by 3-isopropylmalate/(R)-2-methylmalate dehydratase large subunit: leuC; 3-isopropylmalate/(R)-2-methylmalate dehydratase small subunit: leuD.
4) D-erythro-3-Methylmalate <=> 2-Oxobutanoate. 2-Oxobutanoate + CO2 + NADH + H+ <=> D-erythro-3-Methylmalate + NAD+ (R00994, EC 1.1.1.85). Catalysed by 3-isopropylmalate dehydrogenase: N6Q81_24640.

## Glycine cleavage system (module M00621, partly present)
1) Glycine + Lipoylprotein <=> [Protein]-S8-aminomethyldihydrolipoyllysine + CO2 (R03425, EC 1.4.4.2). Catalysed by glycine cleavage system P protein (glycine dehydrogenase): gcvP (N6Q81_06260).
2) [Protein]-S8-aminomethyldihydrolipoyllysine + Tetrahydrofolate <=> Dihydrolipoylprotein + 5,10-Methylenetetrahydrofolate + Ammonia (R04125, EC 2.1.2.10). Catalysed by glycine cleavage system T protein (aminomethyltransferase): gcvT (N6Q81_24390).
3) Dihydrolipoylprotein <=> Lipoylprotein. Reaction R03815.
4) From the substrate of step 2: Glycine + Tetrahydrofolate <=> Ammonia + 5,10-Methylenetetrahydrofolate. Glycine + Tetrahydrofolate + NAD+ <=> 5,10-Methylenetetrahydrofolate + Ammonia + CO2 + NADH + H+ (R01221, EC 1.4.1.27). Catalysed by glycine cleavage system P protein (glycine dehydrogenase): gcvP; glycine cleavage system T protein (aminomethyltransferase): gcvT; glycine cleavage system H protein: gcvH (N6Q81_24385).

## Molybdenum cofactor biosynthesis, GTP => molybdenum cofactor (module M00880, partly present)
1) GTP <=> (8S)-3',8-Cyclo-7,8-dihydroguanosine 5'-triphosphate. GTP + S-Adenosyl-L-methionine + Reduced acceptor <=> (8S)-3',8-Cyclo-7,8-dihydroguanosine 5'-triphosphate + 5'-Deoxyadenosine + L-Methionine + Acceptor (R09394, EC 4.1.99.22). Catalysed by GTP 3',8-cyclase: moaA (N6Q81_08545).
2) (8S)-3',8-Cyclo-7,8-dihydroguanosine 5'-triphosphate <=> Precursor Z. (8S)-3',8-Cyclo-7,8-dihydroguanosine 5'-triphosphate + H2O <=> Precursor Z + Diphosphate (R11372, EC 4.6.1.17). Catalysed by cyclic pyranopterin monophosphate synthase: moaC (N6Q81_14875).
3) Precursor Z <=> Molybdopterin. Precursor Z + 2 Thiocarboxy-[sulfur-carrier protein] <=> Molybdopterin + 2 Sulfur-carrier protein (R09395, EC 2.8.1.12). Catalysed by molybdopterin synthase catalytic subunit: N6Q81_23265.
4) Molybdopterin <=> Adenylated molybdopterin. Reaction R09726.
5) Adenylated molybdopterin <=> Molybdoenzyme molybdenum cofactor. Reaction R09735.

## Phenylalanine biosynthesis, chorismate => phenylpyruvate => phenylalanine (module M00024, partly present)
1) Chorismate <=> Prephenate (R01715, EC 5.4.99.5). Catalysed by chorismate mutase: aroH (N6Q81_08230).
2) Prephenate <=> Phenylpyruvate. Prephenate <=> Phenylpyruvate + H2O + CO2 (R01373, EC 4.2.1.51). Catalysed by prephenate dehydratase: pheA (N6Q81_17245).
3) Phenylpyruvate <=> L-Phenylalanine. Reaction R00694.

## C4-dicarboxylic acid cycle, NADP - malic enzyme type (module M00172, partly present)
1) Phosphoenolpyruvate <=> Oxaloacetate. Orthophosphate + Oxaloacetate <=> H2O + Phosphoenolpyruvate + CO2 (R00345, EC 4.1.1.31). Catalysed by phosphoenolpyruvate carboxylase: ppc (N6Q81_14640).
2) Oxaloacetate <=> (S)-Malate. Reaction R00343.
3) (S)-Malate <=> Pyruvate + CO2. Reaction R00216.
4) Pyruvate <=> Phosphoenolpyruvate. ATP + Pyruvate + Orthophosphate <=> AMP + Phosphoenolpyruvate + Diphosphate (R00206, EC 2.7.9.1). Catalysed by pyruvate, orthophosphate dikinase: ppdK (N6Q81_00510), ppdK (N6Q81_11650).

## Further reactions
* Acetoacetyl-[acp] <=> (3R)-3-Hydroxybutanoyl-[acyl-carrier protein]. (3R)-3-Hydroxybutanoyl-[acyl-carrier protein] + NADP+ <=> Acetoacetyl-[acp] + NADPH + H+ (R04533, EC 1.1.1.100). Catalysed by 3-oxoacyl-[acyl-carrier protein] reductase: N6Q81_20930.
* 3-Oxohexanoyl-[acp] <=> (3R)-3-Hydroxyhexanoyl-[acyl-carrier protein]. (3R)-3-Hydroxyhexanoyl-[acyl-carrier protein] + NADP+ <=> 3-Oxohexanoyl-[acp] + NADPH + H+ (R04953, EC 1.1.1.100). Catalysed by 3-oxoacyl-[acyl-carrier protein] reductase: N6Q81_20930.
* 3-Oxooctanoyl-[acp] <=> (3R)-3-Hydroxyoctanoyl-[acyl-carrier protein]. (3R)-3-Hydroxyoctanoyl-[acyl-carrier protein] + NADP+ <=> 3-Oxooctanoyl-[acp] + NADPH + H+ (R04536, EC 1.1.1.100). Catalysed by 3-oxoacyl-[acyl-carrier protein] reductase: N6Q81_20930.
* 3-Oxodecanoyl-[acp] <=> (3R)-3-Hydroxydecanoyl-[acyl-carrier protein]. (3R)-3-Hydroxydecanoyl-[acyl-carrier protein] + NADP+ <=> 3-Oxodecanoyl-[acp] + NADPH (R04534, EC 1.1.1.100). Catalysed by 3-oxoacyl-[acyl-carrier protein] reductase: N6Q81_20930.
* 3-Oxododecanoyl-[acp] <=> (3R)-3-Hydroxydodecanoyl-[acyl-carrier protein]. (3R)-3-Hydroxydodecanoyl-[acyl-carrier protein] + NADP+ <=> 3-Oxododecanoyl-[acp] + NADPH + H+ (R04964, EC 1.1.1.100). Catalysed by 3-oxoacyl-[acyl-carrier protein] reductase: N6Q81_20930.
* 3-Oxotetradecanoyl-[acp] <=> (3R)-3-Hydroxytetradecanoyl-[acyl-carrier protein]. (3R)-3-Hydroxytetradecanoyl-[acyl-carrier protein] + NADP+ <=> 3-Oxotetradecanoyl-[acp] + NADPH + H+ (R04566, EC 1.1.1.100). Catalysed by 3-oxoacyl-[acyl-carrier protein] reductase: N6Q81_20930.
* 3-Oxohexadecanoyl-[acp] <=> (3R)-3-Hydroxypalmitoyl-[acyl-carrier protein]. (3R)-3-Hydroxypalmitoyl-[acyl-carrier protein] + NADP+ <=> 3-Oxohexadecanoyl-[acp] + NADPH + H+ (R04543, EC 1.1.1.100). Catalysed by 3-oxoacyl-[acyl-carrier protein] reductase: N6Q81_20930.
* 3-Oxopropanoate <=> 3-Hydroxypropanoate. 3-Hydroxypropanoate + NADP+ <=> 3-Oxopropanoate + NADPH + H+ (R09289, EC 1.1.1.-). Catalysed by 3-hydroxypropanoate dehydrogenase: N6Q81_22675.
* 7,9,12-Octaketide intermediate 1 <=> 7,9,12-Octaketide intermediate 2. 7,9,12-Octaketide intermediate 1 + NADPH + H+ <=> 7,9,12-Octaketide intermediate 2 + NADP+ (R09262, EC 1.1.1.-). Catalysed by ketoreductase: fabG (N6Q81_34955).
* 18-Carbamoyl-3,5,7,9,11,13,15,17-octaoxooctadecanoyl-[acp] <=> C-9 Reduced nonaketamide. 18-Carbamoyl-3,5,7,9,11,13,15,17-octaoxooctadecanoyl-[acp] + NADPH + H+ <=> C-9 Reduced nonaketamide + NADP+ (R06642, EC 1.1.1.-). Catalysed by ketoreductase: fabG.
* 7,9,12-Decaketide intermediate 1 <=> 7,9,12-Decaketide intermediate 2. 7,9,12-Decaketide intermediate 1 + NADPH + H+ <=> 7,9,12-Decaketide intermediate 2 + NADP+ (R09263, EC 1.1.1.-). Catalysed by ketoreductase: fabG.
* Long-chain trans-2-enoyl-[acyl-carrier protein] => Long-chain acyl-[acyl-carrier protein]. Long-chain acyl-[acyl-carrier protein] + NAD+ <=> Long-chain trans-2-enoyl-[acyl-carrier protein] + NADH + H+ (R13261, EC 1.3.1.118). Catalysed by meromycolic acid enoyl-[acyl-carrier protein] reductase: fabI (N6Q81_08505).
* Very-long-chain trans-2-enoyl-[acyl-carrier protein] => Very-long-chain acyl-[acyl-carrier protein]. Very-long-chain acyl-[acyl-carrier protein] + NAD+ <=> Very-long-chain trans-2-enoyl-[acyl-carrier protein] + NADH + H+ (R13265, EC 1.3.1.118). Catalysed by meromycolic acid enoyl-[acyl-carrier protein] reductase: fabI.
* Ultra-long-chain mono-unsaturated trans-2-enoyl-[acyl-carrier protein] <=> Ultra-long-chain mono-unsaturated acyl-[acyl-carrier protein]. Ultra-long-chain mono-unsaturated acyl-[acyl-carrier protein] + NAD+ <=> Ultra-long-chain mono-unsaturated trans-2-enoyl-[acyl-carrier protein] + NADH + H+ (R13269, EC 1.3.1.118). Catalysed by meromycolic acid enoyl-[acyl-carrier protein] reductase: fabI.
* Ultra-long-chain di-unsaturated trans-2-enoyl-[acyl-carrier protein] <=> Ultra-long-chain di-unsaturated acyl-[acyl-carrier protein]. Ultra-long-chain di-unsaturated acyl-[acyl-carrier protein] + NAD+ <=> Ultra-long-chain di-unsaturated trans-2-enoyl-[acyl-carrier protein] + NADH + H+ (R13273, EC 1.3.1.118). Catalysed by meromycolic acid enoyl-[acyl-carrier protein] reductase: fabI.
* Acetaldehyde <=> Acetyl-CoA. Acetaldehyde + CoA + NAD+ <=> Acetyl-CoA + NADH + H+ (R00228, EC 1.2.1.10). Catalysed by acetaldehyde dehydrogenase / alcohol dehydrogenase: adhE (N6Q81_00525).
* Pyruvate <=> Oxaloacetate. ATP + Pyruvate + HCO3- <=> ADP + Orthophosphate + Oxaloacetate (R00344, EC 6.4.1.1). Catalysed by pyruvate carboxylase: N6Q81_32415.
* 2-Oxoglutarate <=> L-Glutamate. L-Glutamate + NADP+ + H2O <=> 2-Oxoglutarate + Ammonia + NADPH + H+ (R00248, EC 1.4.1.4). Catalysed by glutamate dehydrogenase (NADP+): gdhA (N6Q81_20940).
* D-Fructose 1,6-bisphosphate <=> D-Fructose 6-phosphate. D-Fructose 1,6-bisphosphate + H2O <=> D-Fructose 6-phosphate + Orthophosphate (R00762, EC 3.1.3.11). Catalysed by fructose-1,6-bisphosphatase II: glpX (N6Q81_22665).
* 5'-Methylthioadenosine <=> S-Methyl-5-thio-D-ribose 1-phosphate. 5'-Methylthioadenosine + Orthophosphate <=> Adenine + S-Methyl-5-thio-D-ribose 1-phosphate (R01402, EC 2.4.2.28). Catalysed by purine-nucleoside/S-methyl-5'-thioadenosine phosphorylase / adenosine deaminase: pgeF (N6Q81_09925).
* S-Methyl-5-thio-D-ribose 1-phosphate <=> S-Methyl-5-thio-D-ribulose 1-phosphate (R04420, EC 5.3.1.23). Catalysed by methylthioribose-1-phosphate isomerase: mtnA (N6Q81_14100).
* Cobalt-sirohydrochlorin <=> Cobalt-factor III. Cobalt-sirohydrochlorin + S-Adenosyl-L-methionine <=> Cobalt-factor III + S-Adenosyl-L-homocysteine (R05808, EC 2.1.1.151). Catalysed by precorrin-2/cobalt-factor-2 C20-methyltransferase: cobI.
* Cobalt-factor III <=> Cobalt-precorrin 4. S-Adenosyl-L-methionine + Cobalt-factor III + Reduced acceptor <=> S-Adenosyl-L-homocysteine + Cobalt-precorrin 4 + Acceptor (R11580, EC 2.1.1.272). Catalysed by cobalt-precorrin 5A hydrolase / cobalt-factor III methyltransferase / precorrin-3B C17-methyltransferase: cobJ.
* Cobalt-precorrin 4 <=> Cobalt-precorrin 5A. Cobalt-precorrin 4 + S-Adenosyl-L-methionine <=> Cobalt-precorrin 5A + S-Adenosyl-L-homocysteine (R05810, EC 2.1.1.271). Catalysed by precorrin-4/cobalt-precorrin-4 C11-methyltransferase: cobM.
* Cobalt-precorrin 5A <=> Cobalt-precorrin 5B. Cobalt-precorrin 5A + H2O <=> Cobalt-precorrin 5B + Acetaldehyde (R07772, EC 3.7.1.12). Catalysed by cobalt-precorrin 5A hydrolase / cobalt-factor III methyltransferase / precorrin-3B C17-methyltransferase: cobJ.
* Cobalt-dihydro-precorrin 6 <=> Cobalt-precorrin 7. Cobalt-dihydro-precorrin 6 + S-Adenosyl-L-methionine <=> Cobalt-precorrin 7 + S-Adenosyl-L-homocysteine + CO2 (R07774, EC 2.1.1.196). Catalysed by precorrin-6B C5,15-methyltransferase / cobalt-precorrin-6B C5,C15-methyltransferase: cbiE.
* Cobalt-precorrin 7 <=> Cobalt-precorrin 8. Cobalt-precorrin 7 + S-Adenosyl-L-methionine <=> Cobalt-precorrin 8 + S-Adenosyl-L-homocysteine (R07775, EC 2.1.1.289). Catalysed by precorrin-6B C5,15-methyltransferase / cobalt-precorrin-6B C5,C15-methyltransferase: cbiE.
* Cobyrinate <=> Cob(II)yrinate a,c diamide. Cobyrinate + 2 L-Glutamine + 2 ATP + 2 H2O <=> Cob(II)yrinate a,c diamide + 2 L-Glutamate + 2 ADP + 2 Orthophosphate (R05815, EC 6.3.5.11). Catalysed by cobyrinic acid a,c-diamide synthase: N6Q81_08710.
* Isopentenyl diphosphate <=> Dimethylallyl diphosphate (R01123, EC 5.3.3.2). Catalysed by isopentenyl-diphosphate Delta-isomerase: idi (N6Q81_29545).
* 3-Phospho-D-glycerate <=> 2-Phospho-D-glycerate. 2-Phospho-D-glycerate <=> 3-Phospho-D-glycerate (R01518, EC 5.4.2.11). Catalysed by 2,3-bisphosphoglycerate-dependent phosphoglycerate mutase: N6Q81_16090.
* 2-Phospho-D-glycerate <=> Phosphoenolpyruvate. 2-Phospho-D-glycerate <=> Phosphoenolpyruvate + H2O (R00658, EC 4.2.1.11). Catalysed by enolase 1/2/3: eno (N6Q81_09195), eno (N6Q81_14480).
* Phosphoenolpyruvate <=> Pyruvate. ATP + Pyruvate <=> ADP + Phosphoenolpyruvate (R00200, EC 2.7.1.40). Catalysed by pyruvate kinase: pyk (N6Q81_09615), pyk (N6Q81_24180).
* 5-Aminopentanoate <=> 5-Oxopentanoate. 5-Aminopentanoate + 2-Oxoglutarate <=> 5-Oxopentanoate + L-Glutamate (R02274, EC 2.6.1.48). Catalysed by 4-aminobutyrate aminotransferase / (S)-3-amino-2-methylpropionate transaminase / 5-aminovalerate transaminase: gabT (N6Q81_25350).
* (S)-2-Hydroxyglutarate <=> 2-Oxoglutarate. (S)-2-Hydroxyglutarate + Quinone <=> 2-Oxoglutarate + Hydroquinone (R12217, EC 1.1.5.13). Catalysed by (S)-2-hydroxyglutarate dehydrogenase: lhgO (N6Q81_16540).
* Glycine <=> L-Serine. 5,10-Methylenetetrahydrofolate + Glycine + H2O <=> Tetrahydrofolate + L-Serine (R00945, EC 2.1.2.1). Catalysed by glycine hydroxymethyltransferase: N6Q81_24380.
* L-Glutamate <=> L-Glutamyl-tRNA(Glu). tRNA(Glu) + L-Glutamate + ATP <=> L-Glutamyl-tRNA(Glu) + Diphosphate + AMP (R05578, EC 6.1.1.17). Catalysed by glutamyl-tRNA synthetase: gltX (N6Q81_24785).
* Uroporphyrinogen III <=> Coproporphyrinogen III. Uroporphyrinogen III <=> Coproporphyrinogen III + 4 CO2 (R03197, EC 4.1.1.37). Catalysed by uroporphyrinogen decarboxylase: hemE (N6Q81_26650).
